A KEGG organism pathway
Organism: Cellulophaga baltica 18 (Prokaryotes > Bacteria > Bacteroidota > Cellulophaga)
Projected from a reference pathway through KEGG orthologs, so not all of it need apply to this organism.

## Reaction sequence 1
1. L-Glutamate => L-Glutamyl-tRNA(Glu). tRNA(Glu) + L-Glutamate + ATP <=> L-Glutamyl-tRNA(Glu) + Diphosphate + AMP (R05578, EC 6.1.1.17). Catalysed by glutamyl-tRNA synthetase: M666_05155.
2. L-Glutamyl-tRNA(Glu) => (S)-4-Amino-5-oxopentanoate. L-Glutamyl-tRNA(Glu) + NADPH + H+ <=> (S)-4-Amino-5-oxopentanoate + tRNA(Glu) + NADP+ (R04109, EC 1.2.1.70). Catalysed by glutamyl-tRNA reductase: M666_05860.
3. (S)-4-Amino-5-oxopentanoate => 5-Aminolevulinate. 5-Aminolevulinate <=> (S)-4-Amino-5-oxopentanoate (R02272, EC 5.4.3.8). Catalysed by glutamate-1-semialdehyde 2,1-aminomutase: M666_01880.
4. 5-Aminolevulinate => Porphobilinogen. 2 5-Aminolevulinate <=> Porphobilinogen + 2 H2O (R00036, EC 4.2.1.24). Catalysed by porphobilinogen synthase: M666_05785.
5. Porphobilinogen => Hydroxymethylbilane. 4 Porphobilinogen + H2O <=> Hydroxymethylbilane + 4 Ammonia (R00084, EC 2.5.1.61). Catalysed by hydroxymethylbilane synthase: M666_05855.
6. Hydroxymethylbilane => Uroporphyrinogen III. Hydroxymethylbilane <=> Uroporphyrinogen III + H2O (R03165, EC 4.2.1.75). Catalysed by uroporphyrinogen-III synthase: M666_03000.
7. Uroporphyrinogen III => Coproporphyrinogen III. Uroporphyrinogen III <=> Coproporphyrinogen III + 4 CO2 (R03197, EC 4.1.1.37). Catalysed by uroporphyrinogen decarboxylase: hemE (M666_05835).
8. Coproporphyrinogen III => Protoporphyrinogen IX. Coproporphyrinogen III + Oxygen <=> Protoporphyrinogen IX + 2 CO2 + 2 H2O (R03220, EC 1.3.3.3). Catalysed by coproporphyrinogen III oxidase: M666_05820. Alternatively: Coproporphyrinogen III + 2 S-Adenosyl-L-methionine <=> Protoporphyrinogen IX + 2 CO2 + 2 L-Methionine + 2 5'-Deoxyadenosine (R06895, EC 1.3.98.3). Catalysed by oxygen-independent coproporphyrinogen III oxidase: M666_07115.
9. Protoporphyrinogen IX => Protoporphyrin. Protoporphyrinogen IX + 3 Acceptor <=> Protoporphyrin + 3 Reduced acceptor (R12605, EC 1.3.99.-). Catalysed by protoporphyrinogen IX oxidase: M666_05950.
10. Protoporphyrin => Heme. Protoporphyrin + Fe2+ <=> Heme + 2 H+ (R00310, EC 4.98.1.1). Catalysed by protoporphyrin/coproporphyrin ferrochelatase: M666_05930.

## Reaction sequence 2
1. UMP <=> UDP. ATP + UMP <=> ADP + UDP (R00158, EC 2.7.4.22). Catalysed by uridylate kinase: pyrH (M666_07525).
2. UDP <=> UTP. ATP + UDP <=> ADP + UTP (R00156, EC 2.7.4.6). Catalysed by nucleoside-diphosphate kinase: M666_11020.
3. UTP => CTP. ATP + UTP + Ammonia <=> ADP + Orthophosphate + CTP (R00571, EC 6.3.4.2). Catalysed by CTP synthase: M666_10400. Alternatively: ATP + UTP + L-Glutamine + H2O <=> ADP + Orthophosphate + CTP + L-Glutamate (R00573, EC 6.3.4.2). Catalysed by CTP synthase: M666_10400.
4. CTP <=> CDP. ATP + CDP <=> ADP + CTP (R00570, EC 2.7.4.6). Catalysed by nucleoside-diphosphate kinase: M666_11020.

## Reaction sequence 3
1. L-Valine <=> 3-Methyl-2-oxobutanoic acid. L-Valine + 2-Oxoglutarate <=> 3-Methyl-2-oxobutanoic acid + L-Glutamate (R01214, EC 2.6.1.42). Catalysed by branched-chain amino acid aminotransferase: M666_13365, M666_19255.
2. 3-Methyl-2-oxobutanoic acid => 2-Dehydropantoate. 5,10-Methylenetetrahydrofolate + 3-Methyl-2-oxobutanoic acid + H2O <=> Tetrahydrofolate + 2-Dehydropantoate (R01226, EC 2.1.2.11). Catalysed by 3-methyl-2-oxobutanoate hydroxymethyltransferase: M666_13610.
3. 2-Dehydropantoate => (R)-Pantoate. (R)-Pantoate + NADP+ <=> 2-Dehydropantoate + NADPH + H+ (R02472, EC 1.1.1.169). Catalysed by 2-dehydropantoate 2-reductase: M666_05105.
4. New starting compound: L-Aspartate => beta-Alanine. L-Aspartate <=> beta-Alanine + CO2 (R00489, EC 4.1.1.11). Catalysed by aspartate 1-decarboxylase: M666_03575.
5. (R)-Pantoate + beta-Alanine => Pantothenate. ATP + (R)-Pantoate + beta-Alanine <=> AMP + Diphosphate + Pantothenate (R02473, EC 6.3.2.1). Catalysed by pantoate--beta-alanine ligase: M666_03570.

## Reaction sequence 4
1. Pantothenate => D-4'-Phosphopantothenate. ATP + Pantothenate <=> ADP + D-4'-Phosphopantothenate (R03018, EC 2.7.1.33). Catalysed by type III pantothenate kinase: M666_02485.
2. D-4'-Phosphopantothenate => (R)-4'-Phosphopantothenoyl-L-cysteine. CTP + D-4'-Phosphopantothenate + L-Cysteine <=> CMP + Diphosphate + (R)-4'-Phosphopantothenoyl-L-cysteine (R04231, EC 6.3.2.5). Catalysed by phosphopantothenoylcysteine decarboxylase / phosphopantothenate---cysteine ligase: M666_17665.
3. (R)-4'-Phosphopantothenoyl-L-cysteine => Pantetheine 4'-phosphate. (R)-4'-Phosphopantothenoyl-L-cysteine <=> Pantetheine 4'-phosphate + CO2 (R03269, EC 4.1.1.36). Catalysed by phosphopantothenoylcysteine decarboxylase / phosphopantothenate---cysteine ligase: M666_17665.
4. Pantetheine 4'-phosphate => Dephospho-CoA. ATP + Pantetheine 4'-phosphate <=> Diphosphate + Dephospho-CoA (R03035, EC 2.7.7.3). Catalysed by pantetheine-phosphate adenylyltransferase: M666_08995.
5. Dephospho-CoA => CoA. ATP + Dephospho-CoA <=> ADP + CoA (R00130, EC 2.7.1.24). Catalysed by dephospho-CoA kinase: M666_17635.

## Reaction sequence 5
1. Pimeloyl-[acyl-carrier protein] => 8-Amino-7-oxononanoate. Pimeloyl-[acyl-carrier protein] + L-Alanine <=> 8-Amino-7-oxononanoate + Acyl-carrier protein + CO2 (R10124, EC 2.3.1.47). Catalysed by 8-amino-7-oxononanoate synthase: M666_03385, M666_10760.
2. New starting compound: Pimeloyl-CoA => 8-Amino-7-oxononanoate. Pimeloyl-CoA + L-Alanine <=> 8-Amino-7-oxononanoate + CoA + CO2 (R03210, EC 2.3.1.47). Catalysed by 8-amino-7-oxononanoate synthase: M666_03385, M666_10760.
3. 8-Amino-7-oxononanoate => 7,8-Diaminononanoate. S-Adenosyl-L-methionine + 8-Amino-7-oxononanoate <=> S-Adenosyl-4-methylthio-2-oxobutanoate + 7,8-Diaminononanoate (R03231, EC 2.6.1.62). Catalysed by adenosylmethionine---8-amino-7-oxononanoate aminotransferase: M666_03365.
4. 7,8-Diaminononanoate => Dethiobiotin. ATP + 7,8-Diaminononanoate + CO2 <=> ADP + Orthophosphate + Dethiobiotin (R03182, EC 6.3.3.3). Catalysed by dethiobiotin synthetase: M666_03375.
5. Dethiobiotin => Biotin. Dethiobiotin + Sulfur donor + 2 S-Adenosyl-L-methionine + 2 e- + 2 H+ <=> Biotin + 2 L-Methionine + 2 5'-Deoxyadenosine (R01078, EC 2.8.1.6). Catalysed by biotin synthase: M666_03345.

## Reaction sequence 6
1. IMP => N6-(1,2-Dicarboxyethyl)-AMP. GTP + IMP + L-Aspartate <=> GDP + Orthophosphate + N6-(1,2-Dicarboxyethyl)-AMP (R01135, EC 6.3.4.4). Catalysed by adenylosuccinate synthase: M666_10905.
2. N6-(1,2-Dicarboxyethyl)-AMP => AMP. N6-(1,2-Dicarboxyethyl)-AMP <=> Fumarate + AMP (R01083, EC 4.3.2.2). Catalysed by adenylosuccinate lyase: M666_18025.
3. AMP => ADP. ATP + AMP <=> 2 ADP (R00127, EC 2.7.4.3). Catalysed by adenylate kinase: M666_01260, M666_12555.
4. ADP => ATP. ATP + NDP <=> ADP + Nucleoside triphosphate (R00331, EC 2.7.4.6). Catalysed by nucleoside-diphosphate kinase: M666_11020.

## Reaction sequence 7
1. Octanoyl-[acp] => [Lipoyl-carrier protein E2]-N6-octanoyl-L-lysine. Octanoyl-[acp] + Lipoyl-carrier protein E2 <=> [Lipoyl-carrier protein E2]-N6-octanoyl-L-lysine + Acyl-carrier protein (R12427, EC 2.3.1.181). Catalysed by lipoyl(octanoyl) transferase: M666_01850.
2. [Lipoyl-carrier protein E2]-N6-octanoyl-L-lysine => Enzyme N6-(dihydrolipoyl)lysine. [Lipoyl-carrier protein E2]-N6-octanoyl-L-lysine + [Fe-S] cluster scaffold protein carrying a [4Fe-4S]2+ cluster + 2 S-Adenosyl-L-methionine + 2 Reduced [2Fe-2S] ferredoxin + 8 H+ <=> Enzyme N6-(dihydrolipoyl)lysine + [Fe-S] cluster scaffold protein + 2 Hydrogen sulfide + 4 Fe2+ + 2 L-Methionine + 2 5'-Deoxyadenosine + 2 Oxidized [2Fe-2S] ferredoxin (R12423, EC 2.8.1.8). Catalysed by lipoyl synthase: M666_08850.
3. From the substrate of step 1: Octanoyl-[acp] => [Glycine cleavage system H]-N6-octanoyl-L-lysine. Octanoyl-[acp] + Glycine cleavage system H <=> [Glycine cleavage system H]-N6-octanoyl-L-lysine + Acyl-carrier protein (R12428, EC 2.3.1.181). Catalysed by lipoyl(octanoyl) transferase: M666_01850.
4. [Glycine cleavage system H]-N6-octanoyl-L-lysine => Dihydrolipoylprotein. [Glycine cleavage system H]-N6-octanoyl-L-lysine + [Fe-S] cluster scaffold protein carrying a [4Fe-4S]2+ cluster + 2 S-Adenosyl-L-methionine + 2 Reduced [2Fe-2S] ferredoxin + 8 H+ <=> Dihydrolipoylprotein + [Fe-S] cluster scaffold protein + 2 Hydrogen sulfide + 4 Fe2+ + 2 L-Methionine + 2 5'-Deoxyadenosine + 2 Oxidized [2Fe-2S] ferredoxin (R12424, EC 2.8.1.8). Catalysed by lipoyl synthase: M666_08850.

## Reaction sequence 8 (genes listed for only part of it)
1. GTP => 2,5-Diamino-6-(5-phospho-D-ribosylamino)pyrimidin-4(3H)-one. GTP + 4 H2O <=> Formate + 2,5-Diamino-6-(5-phospho-D-ribosylamino)pyrimidin-4(3H)-one + 2 Orthophosphate (R00425, EC 3.5.4.25). Catalysed by 3,4-dihydroxy 2-butanone 4-phosphate synthase / GTP cyclohydrolase II: M666_14730.
2. 2,5-Diamino-6-(5-phospho-D-ribosylamino)pyrimidin-4(3H)-one => 5-Amino-6-(5'-phosphoribosylamino)uracil. 2,5-Diamino-6-(5-phospho-D-ribosylamino)pyrimidin-4(3H)-one + H2O <=> 5-Amino-6-(5'-phosphoribosylamino)uracil + Ammonia (R03459, EC 3.5.4.26). Catalysed by diaminohydroxyphosphoribosylaminopyrimidine deaminase / 5-amino-6-(5-phosphoribosylamino)uracil reductase: M666_17750.
3. 5-Amino-6-(5'-phosphoribosylamino)uracil => 5-Amino-6-(5'-phospho-D-ribitylamino)uracil. 5-Amino-6-(5'-phospho-D-ribitylamino)uracil + NADP+ <=> 5-Amino-6-(5'-phosphoribosylamino)uracil + NADPH + H+ (R03458, EC 1.1.1.193). Catalysed by diaminohydroxyphosphoribosylaminopyrimidine deaminase / 5-amino-6-(5-phosphoribosylamino)uracil reductase: M666_17750.
4. 5-Amino-6-(5'-phospho-D-ribitylamino)uracil => 5-Amino-6-(1-D-ribitylamino)uracil. Reaction R07280. No gene is listed for this step.
5. New starting compound: D-Ribulose 5-phosphate => L-3,4-Dihydroxybutan-2-one 4-phosphate. D-Ribulose 5-phosphate <=> L-3,4-Dihydroxybutan-2-one 4-phosphate + Formate (R07281, EC 4.1.99.12). Catalysed by 3,4-dihydroxy 2-butanone 4-phosphate synthase: M666_14515; 3,4-dihydroxy 2-butanone 4-phosphate synthase / GTP cyclohydrolase II: M666_14730.
6. 5-Amino-6-(1-D-ribitylamino)uracil + L-3,4-Dihydroxybutan-2-one 4-phosphate => 6,7-Dimethyl-8-(D-ribityl)lumazine. 5-Amino-6-(1-D-ribitylamino)uracil + L-3,4-Dihydroxybutan-2-one 4-phosphate <=> 6,7-Dimethyl-8-(D-ribityl)lumazine + 2 H2O + Orthophosphate (R04457, EC 2.5.1.78). Catalysed by 6,7-dimethyl-8-ribityllumazine synthase: M666_11065.
7. 6,7-Dimethyl-8-(D-ribityl)lumazine => Riboflavin. 2 6,7-Dimethyl-8-(D-ribityl)lumazine <=> Riboflavin + 5-Amino-6-(1-D-ribitylamino)uracil (R00066, EC 2.5.1.9). Catalysed by riboflavin synthase: M666_04470.
8. Riboflavin => FMN. ATP + Riboflavin <=> ADP + FMN (R00549, EC 2.7.1.26). Catalysed by riboflavin kinase / FMN adenylyltransferase: M666_06870.
9. FMN => FAD. ATP + FMN <=> Diphosphate + FAD (R00161, EC 2.7.7.2). Catalysed by riboflavin kinase / FMN adenylyltransferase: M666_06870.

## Reaction sequence 9 (genes listed for only part of it)
1. GTP => Formamidopyrimidine nucleoside triphosphate. GTP + H2O <=> Formamidopyrimidine nucleoside triphosphate (R00428, EC 3.5.4.16). Catalysed by GTP cyclohydrolase IA: M666_00370, M666_14040.
2. Formamidopyrimidine nucleoside triphosphate => 2,5-Diaminopyrimidine nucleoside triphosphate. Formamidopyrimidine nucleoside triphosphate + H2O <=> 2,5-Diaminopyrimidine nucleoside triphosphate + Formate (R05046, EC 3.5.4.16). Catalysed by GTP cyclohydrolase IA: M666_00370, M666_14040.
3. 2,5-Diaminopyrimidine nucleoside triphosphate <=> 2,5-Diamino-6-(5'-triphosphoryl-3',4'-trihydroxy-2'-oxopentyl)-amino-4-oxopyrimidine (R05048, EC 3.5.4.16). Catalysed by GTP cyclohydrolase IA: M666_00370, M666_14040.
4. 2,5-Diamino-6-(5'-triphosphoryl-3',4'-trihydroxy-2'-oxopentyl)-amino-4-oxopyrimidine => 7,8-Dihydroneopterin 3'-triphosphate. 7,8-Dihydroneopterin 3'-triphosphate + H2O <=> 2,5-Diamino-6-(5'-triphosphoryl-3',4'-trihydroxy-2'-oxopentyl)-amino-4-oxopyrimidine (R04639, EC 3.5.4.16). Catalysed by GTP cyclohydrolase IA: M666_00370, M666_14040.
5. 7,8-Dihydroneopterin 3'-triphosphate => Dihydroneopterin phosphate. Reaction R04638. No gene is listed for this step.
6. Dihydroneopterin phosphate => 7,8-Dihydroneopterin. Reaction R04621. No gene is listed for this step.
* Alternative to steps 5-6: 7,8-Dihydroneopterin 3'-triphosphate => 7,8-Dihydroneopterin. 7,8-Dihydroneopterin 3'-triphosphate + 3 H2O <=> 7,8-Dihydroneopterin + 3 Orthophosphate (R04620, EC 3.1.3.1). Catalysed by alkaline phosphatase: M666_13465; alkaline phosphatase D: M666_11015, M666_15405.
7. 7,8-Dihydroneopterin => 6-(Hydroxymethyl)-7,8-dihydropterin. 7,8-Dihydroneopterin <=> Glycolaldehyde + 6-(Hydroxymethyl)-7,8-dihydropterin (R03504, EC 4.1.2.25). Catalysed by 7,8-dihydroneopterin aldolase/epimerase/oxygenase: M666_05120.
8. 6-(Hydroxymethyl)-7,8-dihydropterin => 6-Hydroxymethyl-7,8-dihydropterin diphosphate. Reaction R03503. No gene is listed for this step.
9. From the product of step 7: 6-(Hydroxymethyl)-7,8-dihydropterin => Dihydropteroate. 6-(Hydroxymethyl)-7,8-dihydropterin + 4-Aminobenzoate <=> Dihydropteroate + H2O (R03066, EC 2.5.1.15). Catalysed by dihydropteroate synthase: M666_00280.
10. From the product of step 8: 6-Hydroxymethyl-7,8-dihydropterin diphosphate => Dihydropteroate. 6-Hydroxymethyl-7,8-dihydropterin diphosphate + 4-Aminobenzoate <=> Diphosphate + Dihydropteroate (R03067, EC 2.5.1.15). Catalysed by dihydropteroate synthase: M666_00280.
11. Dihydropteroate => Dihydrofolate. ATP + Dihydropteroate + L-Glutamate <=> ADP + Orthophosphate + Dihydrofolate (R02237, EC 6.3.2.12, 6.3.2.17). Catalysed by dihydrofolate synthase / folylpolyglutamate synthase: M666_01705.
12. Dihydrofolate <=> Tetrahydrofolate. Tetrahydrofolate + NAD+ <=> Dihydrofolate + NADH + H+ (R00936, EC 1.5.1.3). Catalysed by dihydrofolate reductase: M666_08035. Alternatively: Tetrahydrofolate + NADP+ <=> Dihydrofolate + NADPH + H+ (R00939, EC 1.5.1.3). Catalysed by dihydrofolate reductase: M666_08035.

## Reaction sequence 10 (genes listed for only part of it)
1. Chorismate <=> Isochorismate. Reaction R01717. No gene is listed for this step.
2. Isochorismate => 2-Succinyl-5-enolpyruvyl-6-hydroxy-3-cyclohexene-1-carboxylate. Isochorismate + 2-Oxoglutarate <=> 2-Succinyl-5-enolpyruvyl-6-hydroxy-3-cyclohexene-1-carboxylate + CO2 (R08165, EC 2.2.1.9). Catalysed by 2-succinyl-5-enolpyruvyl-6-hydroxy-3-cyclohexene-1-carboxylate synthase: M666_13690.
3. 2-Succinyl-5-enolpyruvyl-6-hydroxy-3-cyclohexene-1-carboxylate => (1R,6R)-6-Hydroxy-2-succinylcyclohexa-2,4-diene-1-carboxylate. Reaction R08166. No gene is listed for this step.
4. (1R,6R)-6-Hydroxy-2-succinylcyclohexa-2,4-diene-1-carboxylate => 2-Succinylbenzoate. 2-Succinylbenzoate + H2O <=> (1R,6R)-6-Hydroxy-2-succinylcyclohexa-2,4-diene-1-carboxylate (R04031, EC 4.2.1.113). Catalysed by o-succinylbenzoate synthase: M666_13735.
5. 2-Succinylbenzoate => 2-Succinylbenzoyl-CoA. ATP + 2-Succinylbenzoate + CoA <=> AMP + Diphosphate + 2-Succinylbenzoyl-CoA (R04030, EC 6.2.1.26). Catalysed by o-succinylbenzoate---CoA ligase: M666_13745.
6. 2-Succinylbenzoyl-CoA => 1,4-Dihydroxy-2-naphthoyl-CoA. 2-Succinylbenzoyl-CoA <=> 1,4-Dihydroxy-2-naphthoyl-CoA + H2O (R07263, EC 4.1.3.36). Catalysed by naphthoate synthase: M666_16975.
7. 1,4-Dihydroxy-2-naphthoyl-CoA => 1,4-Dihydroxy-2-naphthoate. 1,4-Dihydroxy-2-naphthoyl-CoA + H2O <=> 1,4-Dihydroxy-2-naphthoate + CoA (R07262, EC 3.1.2.28). Catalysed by 1,4-dihydroxy-2-naphthoyl-CoA hydrolase: M666_13680.
8. 1,4-Dihydroxy-2-naphthoate + all-trans-Polyprenyl diphosphate => Demethylmenaquinol. all-trans-Polyprenyl diphosphate + 1,4-Dihydroxy-2-naphthoate <=> Demethylmenaquinol + Diphosphate + CO2 (R10757, EC 2.5.1.74). Catalysed by 1,4-dihydroxy-2-naphthoate polyprenyltransferase: M666_13710.
9. Demethylmenaquinol => Menaquinol. Demethylmenaquinol + S-Adenosyl-L-methionine <=> Menaquinol + S-Adenosyl-L-homocysteine (R09736, EC 2.1.1.163). Catalysed by demethylmenaquinone methyltransferase / 2-methoxy-6-polyprenyl-1,4-benzoquinol methylase: M666_08585.

## Reaction sequence 11 (genes listed for only part of it)
1. L-Glutamyl-tRNA(Glu) => (S)-4-Amino-5-oxopentanoate. Reaction R04109 (M666_05860), as in step 2 of reaction sequence 1.
2. (S)-4-Amino-5-oxopentanoate => 5-Aminolevulinate. Reaction R02272 (M666_01880), as in step 3 of reaction sequence 1.
3. 5-Aminolevulinate => Porphobilinogen. Reaction R00036 (M666_05785), as in step 4 of reaction sequence 1.
4. Porphobilinogen => Hydroxymethylbilane. Reaction R00084 (M666_05855), as in step 5 of reaction sequence 1.
5. Hydroxymethylbilane => Uroporphyrinogen III. Reaction R03165 (M666_03000), as in step 6 of reaction sequence 1.
6. Uroporphyrinogen III => Precorrin 2. 2 S-Adenosyl-L-methionine + Uroporphyrinogen III <=> 2 S-Adenosyl-L-homocysteine + Precorrin 2 (R03194, EC 2.1.1.107). Catalysed by uroporphyrin-III C-methyltransferase: M666_04600, M666_08190.
7. Precorrin 2 => Sirohydrochlorin. Precorrin 2 + NAD+ <=> Sirohydrochlorin + NADH + H+ (R03947, EC 1.3.1.76). Catalysed by precorrin-2 dehydrogenase: M666_07085.
8. Sirohydrochlorin => Siroheme. Reaction R02864. No gene is listed for this step.

## Reaction sequence 12 (genes listed for only part of it)
1. L-Tryptophan => L-Formylkynurenine. L-Tryptophan + Oxygen <=> L-Formylkynurenine (R00678, EC 1.13.11.11). Catalysed by tryptophan 2,3-dioxygenase: M666_03715.
2. L-Formylkynurenine => L-Kynurenine. Reaction R01959. No gene is listed for this step.
3. L-Kynurenine => 3-Hydroxy-L-kynurenine. L-Kynurenine + Oxygen + NADPH + H+ <=> 3-Hydroxy-L-kynurenine + NADP+ + H2O (R01960, EC 1.14.13.9). Catalysed by kynurenine 3-monooxygenase: M666_08815.
4. 3-Hydroxy-L-kynurenine => 3-Hydroxyanthranilate. 3-Hydroxy-L-kynurenine + H2O <=> 3-Hydroxyanthranilate + L-Alanine (R02668, EC 3.7.1.3). Catalysed by kynureninase: M666_08790.
5. 3-Hydroxyanthranilate => 2-Amino-3-carboxymuconate semialdehyde. 3-Hydroxyanthranilate + Oxygen <=> 2-Amino-3-carboxymuconate semialdehyde (R02665, EC 1.13.11.6). Catalysed by 3-hydroxyanthranilate 3,4-dioxygenase: M666_03885.
6. 2-Amino-3-carboxymuconate semialdehyde => Quinolinate. Quinolinate + H2O <=> 2-Amino-3-carboxymuconate semialdehyde (R04293). Non-enzymatic.
7. Quinolinate => Nicotinate D-ribonucleotide. Nicotinate D-ribonucleotide + Diphosphate + CO2 <=> Quinolinate + 5-Phospho-alpha-D-ribose 1-diphosphate (R03348, EC 2.4.2.19). Catalysed by nicotinate-nucleotide pyrophosphorylase (carboxylating): M666_17945.
8. Nicotinate D-ribonucleotide => Deamino-NAD+. ATP + Nicotinate D-ribonucleotide <=> Diphosphate + Deamino-NAD+ (R03005, EC 2.7.7.18). Catalysed by nicotinate-nucleotide adenylyltransferase: M666_06140.
9. Deamino-NAD+ => NAD+. ATP + Deamino-NAD+ + Ammonia <=> AMP + Diphosphate + NAD+ (R00189, EC 6.3.1.5). Catalysed by NAD+ synthase: M666_08340.

## Reaction sequence 13 (genes listed for only part of it)
1. Sulfur-carrier protein => Adenylyl-[sulfur-carrier protein]. Reaction R07459. No gene is listed for this step.
2. Adenylyl-[sulfur-carrier protein] => Thiocarboxy-[sulfur-carrier protein]. Reaction R07461. No gene is listed for this step.
3. New starting compound: L-Tyrosine => Iminoglycine. L-Tyrosine + S-Adenosyl-L-methionine + Reduced acceptor <=> Iminoglycine + 4-Cresol + 5'-Deoxyadenosine + L-Methionine + Acceptor (R10246, EC 4.1.99.19). Catalysed by 2-iminoacetate synthase: thiH (M666_10620).
4. 1-Deoxy-D-xylulose 5-phosphate + Iminoglycine + Thiocarboxy-[sulfur-carrier protein] => 2-[(2R,5Z)-2-Carboxy-4-methylthiazol-5(2H)-ylidene]ethyl phosphate. 1-Deoxy-D-xylulose 5-phosphate + Iminoglycine + Thiocarboxy-[sulfur-carrier protein] <=> 2-[(2R,5Z)-2-Carboxy-4-methylthiazol-5(2H)-ylidene]ethyl phosphate + Sulfur-carrier protein + 2 H2O (R10247, EC 2.8.1.10). Catalysed by thiazole synthase: M666_10615.
5. 2-[(2R,5Z)-2-Carboxy-4-methylthiazol-5(2H)-ylidene]ethyl phosphate => 2-(2-Carboxy-4-methylthiazol-5-yl)ethyl phosphate. Reaction R09977. No gene is listed for this step.
6. New starting compound: Aminoimidazole ribotide => 4-Amino-2-methyl-5-(phosphooxymethyl)pyrimidine. Aminoimidazole ribotide + S-Adenosyl-L-methionine <=> 4-Amino-2-methyl-5-(phosphooxymethyl)pyrimidine + 5'-Deoxyadenosine + L-Methionine + Formate + CO (R03472, EC 4.1.99.17). Catalysed by phosphomethylpyrimidine synthase: M666_10600.
7. 4-Amino-2-methyl-5-(phosphooxymethyl)pyrimidine => 4-Amino-5-hydroxymethyl-2-methylpyrimidine diphosphate. ATP + 4-Amino-2-methyl-5-(phosphooxymethyl)pyrimidine <=> ADP + 4-Amino-5-hydroxymethyl-2-methylpyrimidine diphosphate (R04509, EC 2.7.4.7). Catalysed by hydroxymethylpyrimidine/phosphomethylpyrimidine kinase: M666_03830.
8. 4-Amino-5-hydroxymethyl-2-methylpyrimidine diphosphate + 2-(2-Carboxy-4-methylthiazol-5-yl)ethyl phosphate => Thiamin monophosphate. 4-Amino-5-hydroxymethyl-2-methylpyrimidine diphosphate + 2-(2-Carboxy-4-methylthiazol-5-yl)ethyl phosphate <=> Thiamin monophosphate + Diphosphate + CO2 (R10712, EC 2.5.1.3). Catalysed by thiamine-phosphate pyrophosphorylase: M666_10605, M666_10610.
9. Thiamin monophosphate => Thiamin diphosphate. ATP + Thiamin monophosphate <=> ADP + Thiamin diphosphate (R00617, EC 2.7.4.16). Catalysed by thiamine-monophosphate kinase: M666_05690.

## Reaction sequence 14
1. L-Glutamine => Carbamoyl phosphate. 2 ATP + L-Glutamine + HCO3- + H2O <=> 2 ADP + Orthophosphate + L-Glutamate + Carbamoyl phosphate (R00575, EC 6.3.5.5). Catalysed by carbamoyl-phosphate synthase large subunit: M666_18155; carbamoyl-phosphate synthase small subunit: M666_00880.
2. Carbamoyl phosphate => N-Carbamoyl-L-aspartate. Carbamoyl phosphate + L-Aspartate <=> Orthophosphate + N-Carbamoyl-L-aspartate (R01397, EC 2.1.3.2). Catalysed by aspartate carbamoyltransferase catalytic subunit: M666_11460.
3. N-Carbamoyl-L-aspartate => (S)-Dihydroorotate. (S)-Dihydroorotate + H2O <=> N-Carbamoyl-L-aspartate (R01993, EC 3.5.2.3). Catalysed by dihydroorotase: M666_02980, M666_13980.
4. (S)-Dihydroorotate => Orotate. (S)-Dihydroorotate + Quinone <=> Orotate + Hydroquinone (R01868, EC 1.3.5.2). Catalysed by dihydroorotate dehydrogenase: M666_19110.
5. Orotate + 5-Phospho-alpha-D-ribose 1-diphosphate => Orotidine 5'-phosphate. Orotidine 5'-phosphate + Diphosphate <=> Orotate + 5-Phospho-alpha-D-ribose 1-diphosphate (R01870, EC 2.4.2.10). Catalysed by orotate phosphoribosyltransferase: M666_08970.
6. Orotidine 5'-phosphate => UMP. Orotidine 5'-phosphate <=> UMP + CO2 (R00965, EC 4.1.1.23). Catalysed by orotidine-5'-phosphate decarboxylase: M666_19355.

## Reaction sequence 15 (genes listed for only part of it)
1. Malonyl-[acyl-carrier protein] => Malonyl-[acp] methyl ester. Reaction R09543. No gene is listed for this step.
2. Malonyl-[acp] methyl ester => 3-Ketoglutaryl-[acp] methyl ester. Malonyl-[acp] methyl ester + Malonyl-[acyl-carrier protein] <=> 3-Ketoglutaryl-[acp] methyl ester + CO2 + Acyl-carrier protein (R10115, EC 2.3.1.179). Catalysed by 3-oxoacyl-[acyl-carrier-protein] synthase II: M666_04085, M666_10080.
3. 3-Ketoglutaryl-[acp] methyl ester => 3-Hydroxyglutaryl-[acp] methyl ester. 3-Ketoglutaryl-[acp] methyl ester + NADPH + H+ <=> 3-Hydroxyglutaryl-[acp] methyl ester + NADP+ (R10116, EC 1.1.1.100). Catalysed by 3-oxoacyl-[acyl-carrier protein] reductase: M666_01140, M666_10700, M666_13110, M666_13490, M666_14470, M666_17180, M666_17415, M666_18095.
4. 3-Hydroxyglutaryl-[acp] methyl ester => Enoylglutaryl-[acp] methyl ester. Reaction R10117. No gene is listed for this step.
5. Enoylglutaryl-[acp] methyl ester => Glutaryl-[acp] methyl ester. Enoylglutaryl-[acp] methyl ester + NADPH + H+ <=> Glutaryl-[acp] methyl ester + NADP+ (R10118, EC 1.3.1.10). Catalysed by enoyl-[acyl-carrier protein] reductase I: M666_17650.
6. Glutaryl-[acp] methyl ester => 3-Ketopimeloyl-[acp] methyl ester. Glutaryl-[acp] methyl ester + Malonyl-[acyl-carrier protein] <=> 3-Ketopimeloyl-[acp] methyl ester + CO2 + Acyl-carrier protein (R10119, EC 2.3.1.179). Catalysed by 3-oxoacyl-[acyl-carrier-protein] synthase II: M666_04085, M666_10080.
7. 3-Ketopimeloyl-[acp] methyl ester => 3-Hydroxypimeloyl-[acp] methyl ester. 3-Ketopimeloyl-[acp] methyl ester + NADPH + H+ <=> 3-Hydroxypimeloyl-[acp] methyl ester + NADP+ (R10120, EC 1.1.1.100). Catalysed by 3-oxoacyl-[acyl-carrier protein] reductase: M666_01140, M666_10700, M666_13110, M666_13490, M666_14470, M666_17180, M666_17415, M666_18095.
8. 3-Hydroxypimeloyl-[acp] methyl ester => Enoylpimeloyl-[acp] methyl ester. Reaction R10121. No gene is listed for this step.
9. Enoylpimeloyl-[acp] methyl ester => Pimeloyl-[acyl-carrier protein] methyl ester. Enoylpimeloyl-[acp] methyl ester + NADPH + H+ <=> Pimeloyl-[acyl-carrier protein] methyl ester + NADP+ (R10122, EC 1.3.1.10). Catalysed by enoyl-[acyl-carrier protein] reductase I: M666_17650.
10. Pimeloyl-[acyl-carrier protein] methyl ester => Pimeloyl-[acyl-carrier protein]. Reaction R09725. No gene is listed for this step.

## Reaction sequence 16 (genes listed for only part of it)
1. D-Glucose 1-phosphate => UDP-glucose. Reaction R00289. No gene is listed for this step.
2. UDP-glucose => UDP-glucuronate. UDP-glucose + H2O + 2 NAD+ <=> UDP-glucuronate + 2 NADH + 2 H+ (R00286, EC 1.1.1.22). Catalysed by UDPglucose 6-dehydrogenase: M666_12335.
3. UDP-glucuronate => beta-D-Glucuronoside. Reaction R01383. No gene is listed for this step.
4. beta-D-Glucuronoside => D-Glucuronate. H2O + beta-D-Glucuronoside <=> D-Glucuronate + Alcohol (R01478, EC 3.2.1.31). Catalysed by beta-glucuronidase: M666_10635.
5. D-Glucuronate => L-Gulonate. L-Gulonate + NADP+ <=> D-Glucuronate + NADPH + H+ (R01481, EC 1.1.1.2). Catalysed by alcohol dehydrogenase (NADP+): M666_15795.
6. L-Gulonate => L-Gulono-1,4-lactone. L-Gulono-1,4-lactone + H2O <=> L-Gulonate (R02933, EC 3.1.1.17). Catalysed by gluconolactonase: M666_09810.
7. L-Gulono-1,4-lactone => Ascorbate. Reaction R03184 then R00647 or R10053. No gene is listed for this step.

## Reaction sequence 17 (genes listed for only part of it)
1. GTP => (8S)-3',8-Cyclo-7,8-dihydroguanosine 5'-triphosphate. GTP + S-Adenosyl-L-methionine + Reduced acceptor <=> (8S)-3',8-Cyclo-7,8-dihydroguanosine 5'-triphosphate + 5'-Deoxyadenosine + L-Methionine + Acceptor (R09394, EC 4.1.99.22). Catalysed by GTP 3',8-cyclase: M666_10940.
2. (8S)-3',8-Cyclo-7,8-dihydroguanosine 5'-triphosphate => Precursor Z. (8S)-3',8-Cyclo-7,8-dihydroguanosine 5'-triphosphate + H2O <=> Precursor Z + Diphosphate (R11372, EC 4.6.1.17). Catalysed by cyclic pyranopterin monophosphate synthase: M666_10945.
3. Precursor Z => Molybdopterin. Precursor Z + 2 Thiocarboxy-[sulfur-carrier protein] <=> Molybdopterin + 2 Sulfur-carrier protein (R09395, EC 2.8.1.12). Catalysed by molybdopterin synthase catalytic subunit: M666_14300.
4. Molybdopterin => Adenylated molybdopterin. Reaction R09726. No gene is listed for this step.
5. Adenylated molybdopterin => Molybdoenzyme molybdenum cofactor. Adenylated molybdopterin + Molybdate <=> Molybdoenzyme molybdenum cofactor + AMP + H2O (R09735, EC 2.10.1.1). Catalysed by molybdopterin molybdotransferase: M666_10965, M666_14290.

## Reaction sequence 18 (genes listed for only part of it)
1. Tetrahydrofolate => 5,10-Methylenetetrahydrofolate. 5,10-Methylenetetrahydrofolate + Glycine + H2O <=> Tetrahydrofolate + L-Serine (R00945, EC 2.1.2.1). Catalysed by glycine hydroxymethyltransferase: glyA (M666_14985).
2. 5,10-Methylenetetrahydrofolate <=> 5,10-Methenyltetrahydrofolate. 5,10-Methylenetetrahydrofolate + NADP+ <=> 5,10-Methenyltetrahydrofolate + NADPH (R01220, EC 1.5.1.5). Catalysed by methylenetetrahydrofolate dehydrogenase (NADP+) / methenyltetrahydrofolate cyclohydrolase: M666_00795.
3. 5,10-Methenyltetrahydrofolate <=> 10-Formyltetrahydrofolate. 5,10-Methenyltetrahydrofolate + H2O <=> 10-Formyltetrahydrofolate + H+ (R01655, EC 3.5.4.9). Catalysed by methylenetetrahydrofolate dehydrogenase (NADP+) / methenyltetrahydrofolate cyclohydrolase: M666_00795.
4. 10-Formyltetrahydrofolate => Tetrahydrofolate. Reaction R00943. No gene is listed for this step.

## Further reactions
* 2-Methoxy-6-all-trans-polyprenyl-1,4-benzoquinol => 5-Methoxy-2-methyl-3-(all-trans-polyprenyl)benzene-1,4-diol. S-Adenosyl-L-methionine + 2-Methoxy-6-all-trans-polyprenyl-1,4-benzoquinol <=> S-Adenosyl-L-homocysteine + 5-Methoxy-2-methyl-3-(all-trans-polyprenyl)benzene-1,4-diol (R09737, EC 2.1.1.201). Catalysed by demethylmenaquinone methyltransferase / 2-methoxy-6-polyprenyl-1,4-benzoquinol methylase: M666_08585.
* Cob(II)yrinate a,c diamide => Adenosyl cobyrinate a,c diamide. 2 ATP + 2 Cob(II)yrinate a,c diamide + [Reduced NADPH---hemoprotein reductase] <=> 2 Triphosphate + 2 Adenosyl cobyrinate a,c diamide + [Oxidized NADPH---hemoprotein reductase] (R12184, EC 2.5.1.17). Catalysed by cob(I)alamin adenosyltransferase: M666_10545.
* Coproporphyrin III => Fe-coproporphyrin III. Fe-coproporphyrin III + 2 H+ <=> Coproporphyrin III + Fe2+ (R11329, EC 4.99.1.9). Catalysed by protoporphyrin/coproporphyrin ferrochelatase: M666_05930.
* Glycine => Iminoglycine. Glycine + Oxygen <=> Iminoglycine + Hydrogen peroxide (R07463, EC 1.4.3.19). Catalysed by glycine oxidase: M666_02265.
* D-Fructose 6-phosphate => D-Mannose 6-phosphate. D-Mannose 6-phosphate <=> D-Fructose 6-phosphate (R00772, EC 5.3.1.8). Catalysed by mannose-6-phosphate isomerase: M666_09280.
* 2-Oxo-3-hydroxy-4-phosphobutanoate <=> O-Phospho-4-hydroxy-L-threonine. O-Phospho-4-hydroxy-L-threonine + 2-Oxoglutarate <=> 2-Oxo-3-hydroxy-4-phosphobutanoate + L-Glutamate (R05085, EC 2.6.1.52). Catalysed by phosphoserine aminotransferase: M666_17365.
* 3-Amino-2-oxopropyl phosphate => Pyridoxine phosphate. 3-Amino-2-oxopropyl phosphate + 1-Deoxy-D-xylulose 5-phosphate <=> Pyridoxine phosphate + Orthophosphate + 2 H2O (R05838, EC 2.6.99.2). Catalysed by pyridoxine 5-phosphate synthase: M666_07990.
* Pyridoxine phosphate => Pyridoxal phosphate. Pyridoxine phosphate + Oxygen <=> Hydrogen peroxide + Pyridoxal phosphate (R00278, EC 1.4.3.5). Catalysed by pyridoxamine 5'-phosphate oxidase: M666_10360, M666_11480.
* Thiamin monophosphate => Thiamine. Thiamin monophosphate + H2O <=> Thiamine + Orthophosphate (R02135, EC 3.1.3.1). Catalysed by alkaline phosphatase: M666_13465.
* 3-Aminopropanal => beta-Alanine. 3-Aminopropanal + NAD+ + H2O <=> beta-Alanine + NADH + H+ (R00904, EC 1.2.1.3). Catalysed by aldehyde dehydrogenase (NAD+): M666_14905.
* 8-Amino-7-(carboxyamino)nonanoate => Dethiobiotin. 8-Amino-7-(carboxyamino)nonanoate + ATP <=> Dethiobiotin + ADP + Orthophosphate (R12934, EC 6.3.3.3). Catalysed by dethiobiotin synthetase: M666_03375.
* 2-Methyl-6-solanyl-1,4-benzoquinol => Plastoquinol-9. S-Adenosyl-L-methionine + 2-Methyl-6-solanyl-1,4-benzoquinol <=> S-Adenosyl-L-homocysteine + Plastoquinol-9 (R10709, EC 2.1.1.295). Catalysed by MPBQ/MSBQ methyltransferase: M666_01530.
* Chorismate => 4-Amino-4-deoxychorismate. Chorismate + L-Glutamine <=> 4-Amino-4-deoxychorismate + L-Glutamate (R01716, EC 2.6.1.85). Catalysed by para-aminobenzoate synthetase component I: M666_14815.
* 2-Methyl-6-phytylquinol => 2,3-Dimethyl-5-phytylquinol. 2-Methyl-6-phytylquinol + S-Adenosyl-L-methionine <=> 2,3-Dimethyl-5-phytylquinol + S-Adenosyl-L-homocysteine (R07501, EC 2.1.1.295). Catalysed by MPBQ/MSBQ methyltransferase: M666_01530.
* Phylloquinone => Phylloquinol. Phylloquinone + NADH + H+ <=> Phylloquinol + NAD+ (R03816, EC 1.6.5.2). Catalysed by NAD(P)H dehydrogenase (quinone): M666_12940.
* Heme => Heme O. Heme + H2O + trans,trans-Farnesyl diphosphate <=> Heme O + Diphosphate (R07411, EC 2.5.1.141). Catalysed by heme o synthase: M666_07730.
* Heme O => Heme A. Heme O + H2O + 2 Acceptor <=> Heme A + 2 Reduced acceptor (R07412, EC 1.17.99.9). Catalysed by heme a synthase: M666_18960.
* GTP => 7,8-Dihydroneopterin 3'-triphosphate. GTP + H2O <=> 7,8-Dihydroneopterin 3'-triphosphate + Formate (R00424, EC 3.5.4.16). Catalysed by GTP cyclohydrolase IA: M666_00370, M666_14040.
* 7,8-Dihydroneopterin 3'-triphosphate => 6-Pyruvoyltetrahydropterin. 7,8-Dihydroneopterin 3'-triphosphate <=> 6-Pyruvoyltetrahydropterin + Triphosphate (R04286, EC 4.2.3.12). Catalysed by 6-pyruvoyltetrahydropterin/6-carboxytetrahydropterin synthase: M666_04285, M666_09275.
* 4-Methyl-5-(2-phosphooxyethyl)thiazole + 4-Amino-5-hydroxymethyl-2-methylpyrimidine diphosphate => Thiamin monophosphate. 4-Amino-5-hydroxymethyl-2-methylpyrimidine diphosphate + 4-Methyl-5-(2-phosphooxyethyl)thiazole <=> Diphosphate + Thiamin monophosphate (R03223, EC 2.5.1.3). Catalysed by thiamine-phosphate pyrophosphorylase: M666_10605, M666_10610.
* Menaquinone => Menaquinol. Menaquinone + H+ + NADH <=> Menaquinol + NAD+ (R02964, EC 1.6.5.2). Catalysed by NAD(P)H dehydrogenase (quinone): M666_12940.
* NAD+ => NADP+. ATP + NAD+ <=> ADP + NADP+ (R00104, EC 2.7.1.23). Catalysed by NAD+ kinase: ppnK (M666_08000).
* Dihydrofolate <=> Folate. Dihydrofolate + NAD+ <=> Folate + NADH + H+ (R02235, EC 1.5.1.3). Catalysed by dihydrofolate reductase: M666_08035.
* Folate => Tetrahydrofolate. Tetrahydrofolate + 2 NAD+ <=> Folate + 2 NADH + 2 H+ (R00937, EC 1.5.1.3). Catalysed by dihydrofolate reductase: M666_08035.
* Tetrahydrofolate <=> THF-L-glutamate. ATP + Tetrahydrofolate + L-Glutamate <=> ADP + Orthophosphate + THF-L-glutamate (R00942, EC 6.3.2.17). Catalysed by dihydrofolate synthase / folylpolyglutamate synthase: M666_01705.
* Folate => Tetrahydrofolate. Tetrahydrofolate + 2 NADP+ <=> Folate + 2 NADPH + 2 H+ (R00940, EC 1.5.1.3). Catalysed by dihydrofolate reductase: M666_08035.
* Dihydrofolate <=> Folate. Dihydrofolate + NADP+ <=> Folate + NADPH + H+ (R02236, EC 1.5.1.3). Catalysed by dihydrofolate reductase: M666_08035.
* UDP-glucuronate <=> UDP-D-galacturonate (R01385, EC 5.1.3.6). Catalysed by UDP-glucuronate 4-epimerase: M666_12330.
* 4-Amino-5-hydroxymethyl-2-methylpyrimidine => 4-Amino-2-methyl-5-(phosphooxymethyl)pyrimidine. ATP + 4-Amino-5-hydroxymethyl-2-methylpyrimidine <=> ADP + 4-Amino-2-methyl-5-(phosphooxymethyl)pyrimidine (R03471, EC 2.7.1.49). Catalysed by hydroxymethylpyrimidine/phosphomethylpyrimidine kinase: M666_03830.
* Enzyme N6-(dihydrolipoyl)lysine <=> Enzyme N6-(lipoyl)lysine. Enzyme N6-(dihydrolipoyl)lysine + NAD+ <=> Enzyme N6-(lipoyl)lysine + NADH + H+ (R07618, EC 1.8.1.4). Catalysed by dihydrolipoyl dehydrogenase: M666_11345, M666_14790.
* L-Methionine => S-Adenosyl-L-methionine. Orthophosphate + Diphosphate + S-Adenosyl-L-methionine <=> ATP + L-Methionine + H2O (R00177, EC 2.5.1.6). Catalysed by S-adenosylmethionine synthetase: M666_08130.
* Cob(I)alamin => Cobamide coenzyme. ATP + Cob(I)alamin <=> Triphosphate + Cobamide coenzyme (R01492, EC 2.5.1.17). Catalysed by cob(I)alamin adenosyltransferase: M666_10545.
* 3-(4-Hydroxyphenyl)pyruvate => Homogentisate. 3-(4-Hydroxyphenyl)pyruvate + Oxygen <=> Homogentisate + CO2 (R02521, EC 1.13.11.27). Catalysed by 4-hydroxyphenylpyruvate dioxygenase: M666_03725.
* L-Cysteine => [Enzyme]-S-sulfanylcysteine. [Enzyme]-cysteine + L-Cysteine <=> [Enzyme]-S-sulfanylcysteine + L-Alanine (R07460, EC 2.8.1.7). Catalysed by cysteine desulfurase: M666_10300.
* 7,8-Dihydrobiopterin => Tetrahydrobiopterin. Tetrahydrobiopterin + NADP+ <=> 7,8-Dihydrobiopterin + NADPH + H+ (R11765, EC 1.5.1.3). Catalysed by dihydrofolate reductase: M666_08035.
* THF-polyglutamate <=> THF-polyglutamate. ATP + THF-polyglutamate(n) + L-Glutamate <=> ADP + Orthophosphate + THF-polyglutamate(n+1) (R04241, EC 6.3.2.17). Catalysed by dihydrofolate synthase / folylpolyglutamate synthase: M666_01705.

The pathway described above: Biosynthesis of cofactors - Cellulophaga baltica 18
KEGG pathway cbat01240
Class: Pathway map

## Modules complete in this genome
* Adenine ribonucleotide biosynthesis, IMP => ADP,ATP (M00049)
* Pyrimidine ribonucleotide biosynthesis, UMP => UDP/UTP,CDP/CTP (M00052)
* Pantothenate biosynthesis, valine/L-aspartate => pantothenate (M00119)
* Coenzyme A biosynthesis, pantothenate => CoA (M00120)
* Heme biosynthesis, plants and bacteria, glutamate => heme (M00121)
* Biotin biosynthesis, pimeloyl-ACP/CoA => biotin (M00123)
* Lipoic acid biosynthesis, plants and bacteria, octanoyl-ACP => dihydrolipoyl-E2/H (M00881)
